A KEGG organism pathway
Organism: Burkholderia pseudomallei MSHR520 (Prokaryotes > Bacteria > Betaproteobacteria > Burkholderia)
Derived from the reference map by orthology, which does not show that the pathway is active here.

[Reaction sequence 1]
(1) Pyruvate + Thiamin diphosphate => 2-(alpha-Hydroxyethyl)thiamine diphosphate. Pyruvate + Thiamin diphosphate <=> 2-(alpha-Hydroxyethyl)thiamine diphosphate + CO2 (R00014, EC 1.2.4.1). Catalysed by pyruvate dehydrogenase E1 component: aceE (BBX_1590), aceE (BBX_4231).
(2) 2-(alpha-Hydroxyethyl)thiamine diphosphate + Enzyme N6-(lipoyl)lysine <=> [Dihydrolipoyllysine-residue acetyltransferase] S-acetyldihydrolipoyllysine + Thiamin diphosphate (R03270, EC 1.2.4.1). Catalysed by pyruvate dehydrogenase E1 component: aceE.
(3) [Dihydrolipoyllysine-residue acetyltransferase] S-acetyldihydrolipoyllysine <=> Acetyl-CoA + Enzyme N6-(dihydrolipoyl)lysine. Acetyl-CoA + Enzyme N6-(dihydrolipoyl)lysine <=> CoA + [Dihydrolipoyllysine-residue acetyltransferase] S-acetyldihydrolipoyllysine (R02569, EC 2.3.1.12). Catalysed by pyruvate dehydrogenase E2 component (dihydrolipoyllysine-residue acetyltransferase): BBX_1591.
Alternative to steps 1-3: Pyruvate => Acetyl-CoA. Pyruvate + CoA + NAD+ <=> Acetyl-CoA + CO2 + NADH + H+ (R00209, EC 1.2.1.104). Catalysed by pyruvate dehydrogenase E1 component: aceE; dihydrolipoyl dehydrogenase: lpdA (BBX_1592), lpdA (BBX_2379), lpdA (BBX_4913); pyruvate dehydrogenase E2 component (dihydrolipoyllysine-residue acetyltransferase): BBX_1591.
(4) Enzyme N6-(dihydrolipoyl)lysine <=> Enzyme N6-(lipoyl)lysine. Enzyme N6-(dihydrolipoyl)lysine + NAD+ <=> Enzyme N6-(lipoyl)lysine + NADH + H+ (R07618, EC 1.8.1.4). Catalysed by dihydrolipoyl dehydrogenase: lpdA.

[Reaction sequence 2]
(1) Acetyl-CoA <=> Acetyl phosphate. Acetyl-CoA + Orthophosphate <=> CoA + Acetyl phosphate (R00230, EC 2.3.1.8). Catalysed by phosphate acetyltransferase: BBX_4528.
(2) Acetyl phosphate <=> Acetate. ATP + Acetate <=> ADP + Acetyl phosphate (R00315, EC 2.7.2.1). Catalysed by acetate kinase: ackA (BBX_4529).

[Reaction sequence 3]
(1) Phosphoenolpyruvate + CO2 => Oxaloacetate. Orthophosphate + Oxaloacetate <=> H2O + Phosphoenolpyruvate + CO2 (R00345, EC 4.1.1.31). Catalysed by phosphoenolpyruvate carboxylase: BBX_2966.
(2) Oxaloacetate <=> (S)-Malate. (S)-Malate + NAD+ <=> Oxaloacetate + NADH + H+ (R00342, EC 1.1.1.37). Catalysed by malate dehydrogenase: mdh (BBX_4242).

[Further reactions]
(S)-Malate <=> Pyruvate + CO2. (S)-Malate + NADP+ <=> Pyruvate + CO2 + NADPH + H+ (R00216, EC 1.1.1.40). Catalysed by malate dehydrogenase (oxaloacetate-decarboxylating)(NADP+): BBX_536, BBX_878.
Pyruvate <=> Phosphoenolpyruvate. ATP + Pyruvate + H2O <=> AMP + Phosphoenolpyruvate + Orthophosphate (R00199, EC 2.7.9.2). Catalysed by pyruvate, water dikinase: ppsA (BBX_1809).
Phosphoenolpyruvate => Pyruvate. ATP + Pyruvate <=> ADP + Phosphoenolpyruvate (R00200, EC 2.7.1.40). Catalysed by pyruvate kinase: pyk (BBX_3177), pyk (BBX_5185).
Acetyl phosphate => Acetate. Acetyl phosphate + H2O <=> Acetate + Orthophosphate (R00317, EC 3.6.1.7). Catalysed by acylphosphatase: acyP (BBX_4799).
Acetate <=> Acetyl adenylate. ATP + Acetate <=> Diphosphate + Acetyl adenylate (R00316, EC 6.2.1.1). Catalysed by acetyl-CoA synthetase: BBX_2574, acs (BBX_5452), BBX_5682.
Acetyl adenylate <=> Acetyl-CoA. Acetyl adenylate + CoA <=> AMP + Acetyl-CoA (R00236, EC 6.2.1.1). Catalysed by acetyl-CoA synthetase: BBX_2574, acs, BBX_5682.
Acetyl-CoA => Acetoacetyl-CoA. 2 Acetyl-CoA <=> CoA + Acetoacetyl-CoA (R00238, EC 2.3.1.9). Catalysed by acetyl-CoA C-acetyltransferase: BBX_2018, BBX_2024, BBX_273.
Acetyl-CoA => (S)-Malate. (S)-Malate + CoA <=> Acetyl-CoA + H2O + Glyoxylate (R00472, EC 2.3.3.9). Catalysed by malate synthase: aceB (BBX_1757).
Pyruvate => Acetate. Pyruvate + Ubiquinone + H2O <=> Acetate + Ubiquinol + CO2 (R03145, EC 1.2.5.1). Catalysed by pyruvate dehydrogenase (quinone): BBX_3226, poxB (BBX_4155).
Acetate <=> Acetyl-CoA. Succinyl-CoA + Acetate <=> Acetyl-CoA + Succinate (R10343, EC 2.8.3.18). Catalysed by succinyl-CoA:acetate CoA-transferase: BBX_5577.
Acetyl-CoA => Malonyl-CoA. ATP + Acetyl-CoA + HCO3- <=> ADP + Orthophosphate + Malonyl-CoA (R00742, EC 6.4.1.2). Catalysed by acetyl-CoA carboxylase, biotin carboxylase subunit: accC (BBX_5257), accC (BBX_853); acetyl-CoA carboxylase carboxyl transferase subunit alpha: accA (BBX_1703); acetyl-CoA carboxylase carboxyl transferase subunit beta: accD (BBX_4215); acetyl-CoA carboxylase biotin carboxyl carrier protein: BBX_5258, accB (BBX_854).
Acetyl-CoA => alpha-Isopropylmalate. alpha-Isopropylmalate + CoA <=> Acetyl-CoA + 3-Methyl-2-oxobutanoic acid + H2O (R01213, EC 2.3.3.13). Catalysed by 2-isopropylmalate synthase: leuA (BBX_2768), leuA (BBX_3419).
(R)-Lactate => Pyruvate. (R)-Lactate + 2 Ferricytochrome c <=> Pyruvate + 2 Ferrocytochrome c + 2 H+ (R00197, EC 1.1.2.4). Catalysed by D-lactate dehydrogenase (cytochrome): BBX_1001, BBX_3782.
(R)-Lactate <=> Pyruvate. (R)-Lactate + NAD+ <=> Pyruvate + NADH + H+ (R00704, EC 1.1.1.28). Catalysed by D-lactate dehydrogenase: BBX_1110.
Phosphoenolpyruvate => Pyruvate. Nucleoside triphosphate + Pyruvate <=> NDP + Phosphoenolpyruvate (R02320, EC 2.7.1.40). Catalysed by pyruvate kinase: pyk.
Oxaloacetate <=> Phosphoenolpyruvate. GTP + Oxaloacetate <=> GDP + Phosphoenolpyruvate + CO2 (R00431, EC 4.1.1.32). Catalysed by phosphoenolpyruvate carboxykinase (GTP): BBX_2634.
Oxaloacetate <=> Phosphoenolpyruvate. ITP + Oxaloacetate <=> IDP + Phosphoenolpyruvate + CO2 (R00726, EC 4.1.1.32). Catalysed by phosphoenolpyruvate carboxykinase (GTP): BBX_2634.
(S)-Malate <=> Fumarate. (S)-Malate <=> Fumarate + H2O (R01082, EC 4.2.1.2). Catalysed by fumarate hydratase, class I: BBX_5449; fumarate hydratase, class II: fumC (BBX_1370).
(S)-Lactate => Pyruvate. (S)-Lactate + 2 Ferricytochrome c <=> Pyruvate + 2 Ferrocytochrome c + 2 H+ (R00196, EC 1.1.2.3). Catalysed by L-lactate dehydrogenase (cytochrome): BBX_4070, BBX_4756.
Ethanol <=> Acetaldehyde. Ethanol + NADP+ <=> Acetaldehyde + NADPH + H+ (R00746, EC 1.1.1.2). Catalysed by alcohol dehydrogenase (NADP+): BBX_190.
Acetaldehyde <=> Acetyl-CoA. Acetaldehyde + CoA + NAD+ <=> Acetyl-CoA + NADH + H+ (R00228, EC 1.2.1.10). Catalysed by acetaldehyde dehydrogenase: BBX_4374.
Acetaldehyde <=> Acetate. Acetaldehyde + NAD+ + H2O <=> Acetate + NADH + H+ (R00710, EC 1.2.1.3). Catalysed by aldehyde dehydrogenase (NAD+): BBX_2034, BBX_2960.
Acetaldehyde <=> Acetate. Acetaldehyde + NADP+ + H2O <=> Acetate + NADPH + H+ (R00711, EC 1.2.1.-). Catalysed by aldehyde dehydrogenase: acoD (BBX_400).
Ethanol <=> Acetaldehyde. Ethanol + NAD+ <=> Acetaldehyde + NADH + H+ (R00754, EC 1.1.1.1). Catalysed by S-(hydroxymethyl)glutathione dehydrogenase / alcohol dehydrogenase: BBX_3154; alcohol dehydrogenase, propanol-preferring: BBX_4488, BBX_4517; alcohol dehydrogenase: BBX_2102.
(R)-S-Lactoylglutathione => (R)-Lactate. (R)-S-Lactoylglutathione + H2O <=> Glutathione + (R)-Lactate (R01736, EC 3.1.2.6). Catalysed by hydroxyacylglutathione hydrolase: gloB (BBX_2612), BBX_490.
(R)-Lactaldehyde <=> Methylglyoxal. (R)-Lactaldehyde + NAD+ <=> Methylglyoxal + NADH + H+ (R02527, EC 1.1.1.79). Catalysed by glyoxylate/hydroxypyruvate reductase: ghrA (BBX_37).
(R)-S-Lactoylglutathione <=> Methylglyoxal. (R)-S-Lactoylglutathione <=> Glutathione + Methylglyoxal (R02530, EC 4.4.1.5). Catalysed by lactoylglutathione lyase: gloA (BBX_3288).

[Other genes on the map]
BBX_4365: nitronate monooxygenase family protein [K29125; EC 1.1.5.15]
BBX_1383: NADP oxidoreductase coenzyme F420-dependent family protein [K00090; EC 1.1.1.79, 1.1.1.81, 1.1.1.215]
ghrB (BBX_2062): glyoxylate/hydroxypyruvate reductase B [K00090; EC 1.1.1.79, 1.1.1.81, 1.1.1.215]

[Compounds on the reference map, across all species]
Pyruvate; Acetyl-CoA; Acetate; Oxaloacetate; Succinate; Formate; Thiamin diphosphate; Phosphoenolpyruvate; Malonyl-CoA; Acetaldehyde; Fumarate; (S)-Malate; (S)-Lactate; Acetyl phosphate; (R)-Lactate; Acetoacetyl-CoA; (S)-Lactaldehyde; Ethanol; Methylglyoxal; (R)-Lactaldehyde; (R)-2-Hydroxybutane-1,2,4-tricarboxylate; (R)-2-Ethylmalate; alpha-Isopropylmalate; Acetylenedicarboxylate; (R)-S-Lactoylglutathione; 2-Hydroxyethylenedicarboxylate; 2-(alpha-Hydroxyethyl)thiamine diphosphate; Acetyl adenylate; 2-Propylmalate; Enzyme N6-(lipoyl)lysine; Enzyme N6-(dihydrolipoyl)lysine; [Dihydrolipoyllysine-residue acetyltransferase] S-acetyldihydrolipoyllysine

The pathway described above: Pyruvate metabolism - Burkholderia pseudomallei MSHR520
KEGG pathway bpsd00620
Class: Metabolism > Carbohydrate metabolism

[Modules complete in this genome]
Phosphate acetyltransferase-acetate kinase pathway, acetyl-CoA => acetate (M00579)
CAM (Crassulacean acid metabolism), dark (M00168)
Pyruvate oxidation, pyruvate => acetyl-CoA (M00307)

[Related pathways]
Glycolysis / Gluconeogenesis; Citrate cycle (TCA cycle); Fatty acid biosynthesis; Alanine, aspartate and glutamate metabolism; Glycine, serine and threonine metabolism; Valine, leucine and isoleucine biosynthesis; Lysine biosynthesis; Glyoxylate and dicarboxylate metabolism; Propanoate metabolism; Butanoate metabolism; Nicotinate and nicotinamide metabolism
